# Sulfur metabolism - Gluconobacter oxydans 621H
KEGG pathway gox00920
Organism: Gluconobacter oxydans 621H (Prokaryotes > Bacteria > Alphaproteobacteria > Gluconobacter)
Genes are placed on KEGG's reference pathway by orthology. The organism may not use every step.
Class: Metabolism > Energy metabolism

Cysteine biosynthesis, serine => cysteine (module M00021, complete in this genome):
Step 1: L-Serine => O-Acetyl-L-serine. L-Serine + Acetyl-CoA <=> O-Acetyl-L-serine + CoA (R00586, EC 2.3.1.30). Catalysed by serine O-acetyltransferase: GOX0747.
Step 2: O-Acetyl-L-serine + Hydrogen sulfide => L-Cysteine. O-Acetyl-L-serine + Hydrogen sulfide <=> L-Cysteine + Acetate (R00897, EC 2.5.1.47). Catalysed by cysteine synthase: GOX0660, GOX1601.

Assimilatory sulfate reduction, sulfate => H2S (module M00176, partly present):
Step 1: Sulfate <=> Adenylyl sulfate. ATP + Sulfate <=> Diphosphate + Adenylyl sulfate (R00529, EC 2.7.7.4). Catalysed by bifunctional enzyme CysN/CysC: GOX0926; sulfate adenylyltransferase subunit 2: GOX0927.
Step 2: Adenylyl sulfate => 3'-Phosphoadenylyl sulfate. ATP + Adenylyl sulfate <=> ADP + 3'-Phosphoadenylyl sulfate (R00509, EC 2.7.1.25). Catalysed by bifunctional enzyme CysN/CysC: GOX0926.
Step 3: 3'-Phosphoadenylyl sulfate => Sulfite. Thioredoxin + 3'-Phosphoadenylyl sulfate <=> Thioredoxin disulfide + Sulfite + Adenosine 3',5'-bisphosphate (R02021, EC 1.8.4.8). Catalysed by phosphoadenosine phosphosulfate reductase: GOX0928.
Step 4: Sulfite <=> Hydrogen sulfide. Hydrogen sulfide + 3 NADP+ + 3 H2O <=> Sulfite + 3 NADPH + 3 H+ (R00858, EC 1.8.1.2). Catalysed by sulfite reductase (NADPH) hemoprotein beta-component: GOX1198.

Further reactions:
- Thiosulfate => Tetrathionate. 2 Thiosulfate + Decylubiquinone <=> Tetrathionate + Decylubiquinol (R07177, EC 1.8.5.2). Catalysed by thiosulfate dehydrogenase (quinone): GOX2658.
- 3'-Phosphoadenylyl sulfate => Adenylyl sulfate. 3'-Phosphoadenylyl sulfate + H2O <=> Adenylyl sulfate + Orthophosphate (R00508, EC 3.1.3.7). Catalysed by 3'(2'), 5'-bisphosphate nucleotidase: GOX0295.
- O-Succinyl-L-homoserine + Hydrogen sulfide => Succinate + L-Homocysteine. O-Succinyl-L-homoserine + Hydrogen sulfide <=> L-Homocysteine + Succinate (R01288, EC 2.5.1.-). Catalysed by O-succinylhomoserine sulfhydrylase: GOX1671.
- Hydrogen sulfide => Polysulfide. n Hydrogen sulfide + n Quinone <=> Polysulfide + n Hydroquinone (R10152, EC 1.8.5.4). Catalysed by sulfide:quinone oxidoreductase: GOX0572, GOX0946.
- Thiosulfate => Sulfite. Thiosulfate + Cyanide ion <=> Sulfite + Thiocyanate (R01931, EC 2.8.1.1). Catalysed by thiosulfate/3-mercaptopyruvate sulfurtransferase: GOX0068.
- L-Homoserine => O-Succinyl-L-homoserine. Succinyl-CoA + L-Homoserine <=> CoA + O-Succinyl-L-homoserine (R01777, EC 2.3.1.46). Catalysed by homoserine O-acetyltransferase/O-succinyltransferase: GOX0203.

Modules complete in this genome:
- Cysteine biosynthesis, serine => cysteine (M00021)
